Alanine and aspartate metabolism in Shewanella baltica
Subsystem of Shewanella_baltica_S15_bc12_testmultiplegenomes (TheMEMOLab/SalmonMicrobialGenomeAtlas_SMGA), a genome-scale metabolic model of Shewanella baltica. It holds 11 reactions and 15 genes.

reaction | equation | compartment | EC | gene rule | PMID
Alanine glyoxylate aminotransferase (irreversible) | L-alanine + glyoxylate -> Glycine + Pyruvate | cytosol | 2.6.1.44 | Shewanella_baltica_S15_bc12__testmultiplegenomes.RAST.CDS.341 | -
Alanine dehydrogenase (EC 1.4.1.1) | L-alanine + H2O + NAD+ <-> H+ + NADH + Ammonium + Pyruvate | cytosol | - | Shewanella_baltica_S15_bc12__testmultiplegenomes.RAST.CDS.2288 | -
ala-L[c]:3-oxopropanoate aminotransferase | 2-methyl-3-oxopropanoate + L-alanine <-> (S)-3-aminoisobutyric acid + Pyruvate | cytosol | - | Shewanella_baltica_S15_bc12__testmultiplegenomes.RAST.CDS.3356 | -
Alanine Racemase | L-alanine <-> D-alanine | cytosol | 5.1.1.1 | Shewanella_baltica_S15_bc12__testmultiplegenomes.RAST.CDS.3823 | -
D-alanine--D-alanine ligase (EC 6.3.2.4) | 2 D-alanine + ATP -> ADP + D-Alanyl-D-alanine + H+ + phosphate | cytosol | - | Shewanella_baltica_S15_bc12__testmultiplegenomes.RAST.CDS.2110 | -
Argininosuccinate Lyase | N(omega)-(L-Arginino)succinate <-> L-arginine + Fumarate | cytosol | 4.3.2.1 | Shewanella_baltica_S15_bc12__testmultiplegenomes.RAST.CDS.252 | -
Argininosuccinate Synthase | L-aspartate + ATP + L-citrulline -> AMP + N(omega)-(L-Arginino)succinate + H+ + Diphosphate | cytosol | 6.3.4.5 | Shewanella_baltica_S15_bc12__testmultiplegenomes.RAST.CDS.251 | -
Asparagine Synthase (Glutamine-Hydrolysing) | L-aspartate + ATP + L-glutamine + H2O -> AMP + L-asparagine + L-glutamate + H+ + Diphosphate | cytosol | 6.3.5.4 | Shewanella_baltica_S15_bc12__testmultiplegenomes.RAST.CDS.1826 | -
L-Asparagine Amidohydrolase / Cyanoamino Acid Metabolism / Nitrogen Metabolism Ec:3.5.1.1 Ec:3.5.1.38 | L-asparagine + H2O -> L-aspartate + Ammonium | cytosol | - | Shewanella_baltica_S15_bc12__testmultiplegenomes.RAST.CDS.2389 or Shewanella_baltica_S15_bc12__testmultiplegenomes.RAST.CDS.3934 | -
L-aspartase | L-aspartate -> Fumarate + Ammonium | cytosol | 4.3.1.1 | Shewanella_baltica_S15_bc12__testmultiplegenomes.RAST.CDS.3935 | -
Aspartate Transaminase | 2-Oxoglutarate + L-aspartate <-> L-glutamate + Oxaloacetate | cytosol | 2.6.1.1 | Shewanella_baltica_S15_bc12__testmultiplegenomes.RAST.CDS.2187 or (Shewanella_baltica_S15_bc12__testmultiplegenomes.RAST.CDS.3524 or Shewanella_baltica_S15_bc12__testmultiplegenomes.RAST.CDS.2374 or Shewanella_baltica_S15_bc12__testmultiplegenomes.RAST.CDS.2187 or Shewanella_baltica_S15_bc12__testmultiplegenomes.RAST.CDS.2472) | -

Genes: Shewanella_baltica_S15_bc12__testmultiplegenomes.RAST.CDS.341, Shewanella_baltica_S15_bc12__testmultiplegenomes.RAST.CDS.2110, Shewanella_baltica_S15_bc12__testmultiplegenomes.RAST.CDS.2288, Shewanella_baltica_S15_bc12__testmultiplegenomes.RAST.CDS.3823, Shewanella_baltica_S15_bc12__testmultiplegenomes.RAST.CDS.252, Shewanella_baltica_S15_bc12__testmultiplegenomes.RAST.CDS.251, Shewanella_baltica_S15_bc12__testmultiplegenomes.RAST.CDS.1826, Shewanella_baltica_S15_bc12__testmultiplegenomes.RAST.CDS.3935, Shewanella_baltica_S15_bc12__testmultiplegenomes.RAST.CDS.2187, Shewanella_baltica_S15_bc12__testmultiplegenomes.RAST.CDS.3524, Shewanella_baltica_S15_bc12__testmultiplegenomes.RAST.CDS.2374, Shewanella_baltica_S15_bc12__testmultiplegenomes.RAST.CDS.2472, Shewanella_baltica_S15_bc12__testmultiplegenomes.RAST.CDS.3356, Shewanella_baltica_S15_bc12__testmultiplegenomes.RAST.CDS.2389, Shewanella_baltica_S15_bc12__testmultiplegenomes.RAST.CDS.3934